One subsystem of GCA_003086375-draft (mjrimon/Sulfolobus-panGEM), a genome-scale metabolic model of an organism or community that the file does not name: 33 reactions and 1 gene.

1. Butanoate:CoA ligase (AMP-forming), EC 6.2.1.2, 6.2.1.3
   ATP + CoA + Butyrate => H+ + AMP + PPi + Butyryl-CoA  (cytosol)
   Genes: PVU70604.1

2. Palmitate:CoA ligase (AMP-forming), EC 6.2.1.2, 6.2.1.3
   ATP + CoA + Palmitate => H+ + AMP + PPi + Palmitoyl-CoA  (cytosol)
   Genes: PVU70604.1

3. FACOAL140(ISO), EC 6.2.1.2, 6.2.1.3
   ATP + CoA + fa1 => AMP + PPi + fa1coa  (cytosol)
   Genes: PVU70604.1

4. FACOAL150(anteiso), EC 6.2.1.2, 6.2.1.3
   ATP + CoA + fa4 => AMP + PPi + fa4coa  (cytosol)
   Genes: PVU70604.1

5. FACOAL150(ISO), EC 6.2.1.2, 6.2.1.3
   ATP + CoA + fa3 => AMP + PPi + fa3coa  (cytosol)
   Genes: PVU70604.1

6. FACOAL160(ISO), EC 6.2.1.2, 6.2.1.3
   ATP + CoA + fa6 => AMP + PPi + fa6coa  (cytosol)
   Genes: PVU70604.1

7. FACOAL170(anteiso), EC 6.2.1.2, 6.2.1.3
   ATP + CoA + fa12 => AMP + PPi + fa12coa  (cytosol)
   Genes: PVU70604.1

8. FACOAL170(ISO), EC 6.2.1.2, 6.2.1.3
   ATP + CoA + fa11 => AMP + PPi + fa11coa  (cytosol)
   Genes: PVU70604.1

9. acyl-coenzyme A ligase, EC 6.2.1.2, 6.2.1.3
   ATP + CoA + Myristic acid => H+ + AMP + PPi + Myristoyl-CoA  (cytosol)
   Genes: PVU70604.1

10. fatty-acid-CoA ligase (decanoate transport via vectoral Co-A coupling), EC 6.2.1.2, 6.2.1.3
   ATP [cytosol] + CoA [cytosol] + H+ [extracellular space] + Decanoate [extracellular space] => 2 H+ [cytosol] + AMP [cytosol] + PPi [cytosol] + Decanoyl-CoA [cytosol]
   Genes: PVU70604.1

11. fatty-acid-CoA ligase (dodecanoate transport via vectoral Co-A coupling), EC 6.2.1.2, 6.2.1.3
   ATP [cytosol] + CoA [cytosol] + H+ [extracellular space] + ddca [extracellular space] => 2 H+ [cytosol] + AMP [cytosol] + PPi [cytosol] + Lauroyl-CoA [cytosol]
   Genes: PVU70604.1

12. fatty-acid-CoA ligase (tetradecanoate transport via vectoral Co-A coupling), EC 6.2.1.2, 6.2.1.3
   ATP [cytosol] + CoA [cytosol] + H+ [extracellular space] + Myristic acid [extracellular space] => 2 H+ [cytosol] + AMP [cytosol] + PPi [cytosol] + Myristoyl-CoA [cytosol]
   Genes: PVU70604.1

13. fatty-acid-CoA ligase (tetradecenoate transport via vectoral Co-A coupling), EC 6.2.1.2, 6.2.1.3
   ATP [cytosol] + CoA [cytosol] + H+ [extracellular space] + tetradecenoate [extracellular space] => H+ [cytosol] + AMP [cytosol] + PPi [cytosol] + Tetradecenoyl-CoA [cytosol]
   Genes: PVU70604.1

14. fatty-acid-CoA ligase (hexadecanoate transport via vectoral Co-A coupling), EC 6.2.1.2, 6.2.1.3
   ATP [cytosol] + CoA [cytosol] + H+ [extracellular space] + Palmitate [extracellular space] => 2 H+ [cytosol] + AMP [cytosol] + PPi [cytosol] + Palmitoyl-CoA [cytosol]
   Genes: PVU70604.1

15. fatty-acid-CoA ligase (hexadecenoate transport via vectoral Co-A coupling), EC 6.2.1.2, 6.2.1.3
   ATP [cytosol] + CoA [cytosol] + H+ [extracellular space] + hexadecenoate [extracellular space] => H+ [cytosol] + AMP [cytosol] + PPi [cytosol] + Hexadecenoyl-CoA [cytosol]
   Genes: PVU70604.1

16. fatty-acid-CoA ligase (octadecanoate transport via vectoral Co-A coupling), EC 6.2.1.2, 6.2.1.3
   ATP [cytosol] + CoA [cytosol] + H+ [extracellular space] + ocdca [extracellular space] => 2 H+ [cytosol] + AMP [cytosol] + PPi [cytosol] + strcoa [cytosol]
   Genes: PVU70604.1

17. fatty-acid-CoA ligase (octadecenoate transport via vectoral Co-A coupling), EC 6.2.1.2, 6.2.1.3
   ATP [cytosol] + CoA [cytosol] + H+ [extracellular space] + octadecenoate [extracellular space] => H+ [cytosol] + AMP [cytosol] + PPi [cytosol] + Octadecenoyl-CoA [cytosol]
   Genes: PVU70604.1

18. fatty-acid-CoA ligase (hexanoate transport via vectoral Co-A coupling), EC 6.2.1.2, 6.2.1.3
   ATP [cytosol] + CoA [cytosol] + H+ [extracellular space] + Hexanoate [extracellular space] => 2 H+ [cytosol] + AMP [cytosol] + PPi [cytosol] + Hexanoyl-CoA [cytosol]
   Genes: PVU70604.1

19. fatty-acid-CoA ligase (octanoate transport via vectoral Co-A coupling), EC 6.2.1.2, 6.2.1.3
   ATP [cytosol] + CoA [cytosol] + H+ [extracellular space] + octanoate [extracellular space] => 2 H+ [cytosol] + AMP [cytosol] + PPi [cytosol] + Octanoyl-CoA [cytosol]
   Genes: PVU70604.1

20. octanoyl-CoA ligase, EC 6.2.1.2, 6.2.1.3
   ATP + CoA + octanoate => H+ + AMP + PPi + Octanoyl-CoA  (cytosol)
   Genes: PVU70604.1

21. fatty-acid--CoA ligase (octadecynoate), EC 6.2.1.2, 6.2.1.3
   ATP + CoA + octadecynoate => AMP + PPi + Octadecynoyl-CoA  (cytosol)
   Genes: PVU70604.1

22. acyl-coenzyme A ligase, EC 6.2.1.2, 6.2.1.3
   ATP + CoA + ocdca => H+ + AMP + PPi + strcoa  (cytosol)
   Genes: PVU70604.1

23. acyl-coenzyme A ligase, EC 6.2.1.2, 6.2.1.3
   ATP + CoA + ddca => H+ + AMP + PPi + Lauroyl-CoA  (cytosol)
   Genes: PVU70604.1

24. fatty-acid--CoA ligase (decanoate), peroxisomal, EC 6.2.1.2, 6.2.1.3
   ATP + CoA + Decanoate => H+ + AMP + PPi + Decanoyl-CoA  (cytosol)
   Genes: PVU70604.1

25. fatty-acid--CoA ligase (Iso-C16:1), EC 6.2.1.2, 6.2.1.3
   ATP + CoA + Fatty acid (Iso-C16:1) <=> H+ + AMP + PPi + Iso-C16:1 CoA  (cytosol)
   Genes: PVU70604.1

26. fatty-acid--CoA ligase (anteiso-C17:1), EC 6.2.1.2, 6.2.1.3
   ATP + CoA + Fatty acid (Anteiso-C17:1) <=> H+ + AMP + PPi + Anteiso-C17:1 CoA  (cytosol)
   Genes: PVU70604.1

27. fatty-acid--CoA ligase (Iso-C17:1), EC 6.2.1.2, 6.2.1.3
   ATP + CoA + Fatty acid (Iso-C17:1) <=> H+ + AMP + PPi + Iso-C17:1 CoA  (cytosol)
   Genes: PVU70604.1

28. fatty-acid--CoA ligase (Iso-C14:0), EC 6.2.1.2, 6.2.1.3
   ATP + CoA + fa1 => AMP + PPi + Iso-C14:0 CoA  (cytosol)
   Genes: PVU70604.1

29. fatty-acid--CoA ligase (anteiso-C15:0), EC 6.2.1.2, 6.2.1.3
   ATP + CoA + fa4 => AMP + PPi + Anteiso-C15:0 CoA  (cytosol)
   Genes: PVU70604.1

30. fatty-acid--CoA ligase (Iso-C15:0), EC 6.2.1.2, 6.2.1.3
   ATP + CoA + fa3 => AMP + PPi + Iso-C15:0 CoA  (cytosol)
   Genes: PVU70604.1

31. fatty-acid--CoA ligase (Iso-C16:0), EC 6.2.1.2, 6.2.1.3
   ATP + CoA + fa6 => AMP + PPi + Iso-C16:0 CoA  (cytosol)
   Genes: PVU70604.1

32. fatty-acid--CoA ligase (Iso-C17:0), EC 6.2.1.2, 6.2.1.3
   ATP + CoA + fa11 => AMP + PPi + Iso-C17:0 CoA  (cytosol)
   Genes: PVU70604.1

33. acyl coa transferase (c18:1(c9)), EC 6.2.1.2, 6.2.1.3
   ATP + CoA + Oleate => H+ + AMP + PPi + cis-octadec-9-enoyl-coa  (cytosol)
   Genes: PVU70604.1

Subsystem: icosapentaenoate biosynthesis III (8-desaturase, mammals)